Biosynthesis of amino acids - Mesotoga prima
KEGG pathway mpg01230
Organism: Mesotoga prima (Prokaryotes > Bacteria > Thermotogota > Mesotoga)
Genes are placed on KEGG's reference pathway by orthology. The organism may not use every step.
Class: Pathway map

This map presents a modular architecture of the biosynthesis pathways of twenty amino acids, which may be viewed as consisting of the core part and its extensions. The core part is the KEGG module for conversion of three-carbon compounds from glyceraldehyde-3P to pyruvate, together with the pathways around serine and glycine. This KEGG module is the most conserved one in the KEGG MODULE database and is found in almost all the completely sequenced genomes. The extensions are the pathways containing the reaction modules RM001, RM033, RM032, and RM002 for biosynthesis of branched-chain amino acids (left) and basic amino acids (bottom), and the pathways for biosynthesis of histidine and aromatic amino acids (top right). It is interesting to note that the so-called essential amino acids that cannot be synthesized in human and other organisms generally appear in these extensions. Furthermore, the bottom extension of basic amino acids appears to be most divergent containing multiple pathways for lysine biosynthesis and multiple gene sets for arginine biosynthesis.

[Glycolysis, core module involving three-carbon compounds (module M00002, complete in this genome)]
(1) Glycerone phosphate <=> D-Glyceraldehyde 3-phosphate. D-Glyceraldehyde 3-phosphate <=> Glycerone phosphate (R01015, EC 5.3.1.1). Catalysed by triosephosphate isomerase (TIM): Theba_0014.
(2) D-Glyceraldehyde 3-phosphate <=> 3-Phospho-D-glyceroyl phosphate. D-Glyceraldehyde 3-phosphate + Orthophosphate + NAD+ <=> 3-Phospho-D-glyceroyl phosphate + NADH + H+ (R01061, EC 1.2.1.12). Catalysed by glyceraldehyde 3-phosphate dehydrogenase (phosphorylating): Theba_0013.
(3) 3-Phospho-D-glyceroyl phosphate <=> 3-Phospho-D-glycerate. ATP + 3-Phospho-D-glycerate <=> ADP + 3-Phospho-D-glyceroyl phosphate (R01512, EC 2.7.2.3). Catalysed by phosphoglycerate kinase: Theba_0014.
(4) 3-Phospho-D-glycerate <=> 2-Phospho-D-glycerate. 2-Phospho-D-glycerate <=> 3-Phospho-D-glycerate (R01518, EC 5.4.2.11). Catalysed by 2,3-bisphosphoglycerate-dependent phosphoglycerate mutase: Theba_1818.
(5) 2-Phospho-D-glycerate <=> Phosphoenolpyruvate. 2-Phospho-D-glycerate <=> Phosphoenolpyruvate + H2O (R00658, EC 4.2.1.11). Catalysed by enolase 1/2/3: Theba_0203.
(6) Phosphoenolpyruvate => Pyruvate. ATP + Pyruvate <=> ADP + Phosphoenolpyruvate (R00200, EC 2.7.1.40). Catalysed by pyruvate kinase: Theba_1839, Theba_2217.

[Threonine biosynthesis, aspartate => homoserine => threonine (module M00018, complete in this genome)]
(1) L-Aspartate => 4-Phospho-L-aspartate. ATP + L-Aspartate <=> ADP + 4-Phospho-L-aspartate (R00480, EC 2.7.2.4). Catalysed by aspartate kinase: Theba_1106; bifunctional aspartokinase / homoserine dehydrogenase 1: Theba_0159, Theba_0166.
(2) 4-Phospho-L-aspartate => L-Aspartate 4-semialdehyde. L-Aspartate 4-semialdehyde + Orthophosphate + NADP+ <=> 4-Phospho-L-aspartate + NADPH + H+ (R02291, EC 1.2.1.11). Catalysed by aspartate-semialdehyde dehydrogenase: Theba_1101.
(3) L-Aspartate 4-semialdehyde => L-Homoserine. L-Homoserine + NAD+ <=> L-Aspartate 4-semialdehyde + NADH + H+ (R01773, EC 1.1.1.3). Catalysed by bifunctional aspartokinase / homoserine dehydrogenase 1: Theba_0159, Theba_0166. Alternatively: L-Homoserine + NADP+ <=> L-Aspartate 4-semialdehyde + NADPH + H+ (R01775, EC 1.1.1.3). Catalysed by bifunctional aspartokinase / homoserine dehydrogenase 1: Theba_0159, Theba_0166.
(4) L-Homoserine => O-Phospho-L-homoserine. ATP + L-Homoserine <=> ADP + O-Phospho-L-homoserine (R01771, EC 2.7.1.39). Catalysed by homoserine kinase: Theba_0161, Theba_0168.
(5) O-Phospho-L-homoserine => L-Threonine. O-Phospho-L-homoserine + H2O <=> L-Threonine + Orthophosphate (R01466, EC 4.2.3.1). Catalysed by threonine synthase: Theba_0160, Theba_0167, Theba_0634, Theba_0936, Theba_2070.

[Formaldehyde assimilation, ribulose monophosphate pathway (module M00345, complete in this genome)]
(1) D-Ribulose 5-phosphate + Formaldehyde <=> D-arabino-Hex-3-ulose 6-phosphate (R05338, EC 4.1.2.43). Catalysed by 3-hexulose-6-phosphate synthase: Theba_2591.
(2) D-arabino-Hex-3-ulose 6-phosphate <=> D-Fructose 6-phosphate (R05339, EC 5.3.1.27). Catalysed by 6-phospho-3-hexuloisomerase: Theba_2592.
(3) D-Fructose 6-phosphate <=> D-Fructose 1,6-bisphosphate. ATP + D-Fructose 6-phosphate <=> ADP + D-Fructose 1,6-bisphosphate (R00756, EC 2.7.1.11). Catalysed by 6-phosphofructokinase 1: Theba_2216; 6-phosphofructokinase 2: Theba_1887; ATP-dependent phosphofructokinase / diphosphate-dependent phosphofructokinase: Theba_0439, Theba_0582.
(4) D-Fructose 1,6-bisphosphate <=> D-Glyceraldehyde 3-phosphate. D-Fructose 1,6-bisphosphate <=> Glycerone phosphate + D-Glyceraldehyde 3-phosphate (R01068, EC 4.1.2.13). Catalysed by fructose-bisphosphate aldolase, class II: Theba_0427.

[Pentose phosphate pathway, non-oxidative phase, fructose-6P => ribose-5P (module M00007, complete in this genome)]
(1) D-Fructose 6-phosphate + D-Glyceraldehyde 3-phosphate <=> D-Erythrose 4-phosphate + D-Xylulose 5-phosphate (R01067, EC 2.2.1.1). Catalysed by transketolase: Theba_1333.
(2) D-Erythrose 4-phosphate + D-Fructose 6-phosphate <=> Sedoheptulose 7-phosphate + D-Glyceraldehyde 3-phosphate. Sedoheptulose 7-phosphate + D-Glyceraldehyde 3-phosphate <=> D-Erythrose 4-phosphate + D-Fructose 6-phosphate (R08575, EC 2.2.1.2). Catalysed by transaldolase: Theba_0707, Theba_2545.
(3) Sedoheptulose 7-phosphate + D-Glyceraldehyde 3-phosphate <=> D-Ribose 5-phosphate + D-Xylulose 5-phosphate (R01641, EC 2.2.1.1). Catalysed by transketolase: Theba_1333.
(4) D-Xylulose 5-phosphate <=> D-Ribulose 5-phosphate. D-Ribulose 5-phosphate <=> D-Xylulose 5-phosphate (R01529, EC 5.1.3.1). Catalysed by ribulose-phosphate 3-epimerase: Theba_0639.
(5) D-Ribulose 5-phosphate <=> D-Ribose 5-phosphate. Reaction R01056. No gene is listed for this step.

[Proline biosynthesis, glutamate => proline (module M00015, complete in this genome)]
(1) L-Glutamate => L-Glutamyl 5-phosphate. ATP + L-Glutamate <=> ADP + L-Glutamyl 5-phosphate (R00239, EC 2.7.2.11). Catalysed by glutamate 5-kinase: Theba_0041.
(2) L-Glutamyl 5-phosphate => L-Glutamate 5-semialdehyde. L-Glutamate 5-semialdehyde + Orthophosphate + NADP+ <=> L-Glutamyl 5-phosphate + NADPH + H+ (R03313, EC 1.2.1.41). Catalysed by glutamate-5-semialdehyde dehydrogenase: Theba_0040.
(3) L-Glutamate 5-semialdehyde => (S)-1-Pyrroline-5-carboxylate. L-Glutamate 5-semialdehyde <=> (S)-1-Pyrroline-5-carboxylate + H2O (R03314). Non-enzymatic.
(4) (S)-1-Pyrroline-5-carboxylate => L-Proline. L-Proline + NADP+ <=> (S)-1-Pyrroline-5-carboxylate + NADPH + H+ (R01251, EC 1.5.1.2). Catalysed by pyrroline-5-carboxylate reductase: Theba_0039.

[Cysteine biosynthesis, serine => cysteine (module M00021, complete in this genome)]
(1) L-Serine => O-Acetyl-L-serine. L-Serine + Acetyl-CoA <=> O-Acetyl-L-serine + CoA (R00586, EC 2.3.1.30). Catalysed by serine O-acetyltransferase: Theba_0248, Theba_1127.
(2) O-Acetyl-L-serine + Hydrogen sulfide => L-Cysteine. O-Acetyl-L-serine + Hydrogen sulfide <=> L-Cysteine + Acetate (R00897, EC 2.5.1.47). Catalysed by cysteine synthase: Theba_2698.

[Lysine biosynthesis, acetyl-DAP pathway, aspartate => lysine (module M00525, partly present)]
(1) L-Aspartate => 4-Phospho-L-aspartate. Reaction R00480 (Theba_1106, Theba_0159, Theba_0166), as in step 1 of module M00018.
(2) 4-Phospho-L-aspartate => L-Aspartate 4-semialdehyde. Reaction R02291 (Theba_1101), as in step 2 of module M00018.
(3) L-Aspartate 4-semialdehyde => (2S,4S)-4-Hydroxy-2,3,4,5-tetrahydrodipicolinate. L-Aspartate 4-semialdehyde + Pyruvate <=> (2S,4S)-4-Hydroxy-2,3,4,5-tetrahydrodipicolinate + H2O (R10147, EC 4.3.3.7). Catalysed by 4-hydroxy-tetrahydrodipicolinate synthase: Theba_1103, Theba_2361.
(4) (2S,4S)-4-Hydroxy-2,3,4,5-tetrahydrodipicolinate => 2,3,4,5-Tetrahydrodipicolinate. 2,3,4,5-Tetrahydrodipicolinate + NAD+ + H2O <=> (2S,4S)-4-Hydroxy-2,3,4,5-tetrahydrodipicolinate + NADH + H+ (R04198, EC 1.17.1.8). Catalysed by 4-hydroxy-tetrahydrodipicolinate reductase: Theba_1104. Alternatively: 2,3,4,5-Tetrahydrodipicolinate + NADP+ + H2O <=> (2S,4S)-4-Hydroxy-2,3,4,5-tetrahydrodipicolinate + NADPH + H+ (R04199, EC 1.17.1.8). Catalysed by 4-hydroxy-tetrahydrodipicolinate reductase: Theba_1104.
(5) 2,3,4,5-Tetrahydrodipicolinate => N-Acetyl-L-2-amino-6-oxopimelate. 2,3,4,5-Tetrahydrodipicolinate + Acetyl-CoA + H2O <=> N-Acetyl-L-2-amino-6-oxopimelate + CoA (R04364, EC 2.3.1.89). Catalysed by tetrahydrodipicolinate N-acetyltransferase: Theba_1105.
(6) N-Acetyl-L-2-amino-6-oxopimelate => N6-Acetyl-LL-2,6-diaminoheptanedioate. Reaction R04467. No gene is listed for this step.
(7) N6-Acetyl-LL-2,6-diaminoheptanedioate => LL-2,6-Diaminoheptanedioate. N6-Acetyl-LL-2,6-diaminoheptanedioate + H2O <=> Acetate + LL-2,6-Diaminoheptanedioate (R02733, EC 3.5.1.47). Catalysed by N-acetyldiaminopimelate deacetylase: Theba_1365.
(8) LL-2,6-Diaminoheptanedioate <=> meso-2,6-Diaminoheptanedioate (R02735, EC 5.1.1.7). Catalysed by diaminopimelate epimerase: Theba_1102.
(9) meso-2,6-Diaminoheptanedioate => L-Lysine. meso-2,6-Diaminoheptanedioate <=> L-Lysine + CO2 (R00451, EC 4.1.1.20). Catalysed by diaminopimelate decarboxylase: Theba_1108.

[Lysine biosynthesis, succinyl-DAP pathway, aspartate => lysine (module M00016, partly present)]
(1) L-Aspartate => 4-Phospho-L-aspartate. Reaction R00480 (Theba_1106, Theba_0159, Theba_0166), as in step 1 of module M00018.
(2) 4-Phospho-L-aspartate => L-Aspartate 4-semialdehyde. Reaction R02291 (Theba_1101), as in step 2 of module M00018.
(3) L-Aspartate 4-semialdehyde => (2S,4S)-4-Hydroxy-2,3,4,5-tetrahydrodipicolinate. Reaction R10147 (Theba_1103, Theba_2361), as in step 3 of module M00525.
(4) (2S,4S)-4-Hydroxy-2,3,4,5-tetrahydrodipicolinate => 2,3,4,5-Tetrahydrodipicolinate. Reaction R04198 (Theba_1104), as in step 4 of module M00525. Alternatively: Reaction R04199 (Theba_1104), as in step 4 of module M00525.
(5) 2,3,4,5-Tetrahydrodipicolinate => N-Succinyl-2-L-amino-6-oxoheptanedioate. Reaction R04365. No gene is listed for this step.
(6) N-Succinyl-2-L-amino-6-oxoheptanedioate => N-Succinyl-LL-2,6-diaminoheptanedioate. N-Succinyl-LL-2,6-diaminoheptanedioate + 2-Oxoglutarate <=> N-Succinyl-2-L-amino-6-oxoheptanedioate + L-Glutamate (R04475, EC 2.6.1.17). Catalysed by acetylornithine/N-succinyldiaminopimelate aminotransferase: Theba_1107.
(7) N-Succinyl-LL-2,6-diaminoheptanedioate => LL-2,6-Diaminoheptanedioate. N-Succinyl-LL-2,6-diaminoheptanedioate + H2O <=> Succinate + LL-2,6-Diaminoheptanedioate (R02734, EC 3.5.1.18). Catalysed by succinyl-diaminopimelate desuccinylase: Theba_2116, Theba_2504, Theba_2678.
(8) LL-2,6-Diaminoheptanedioate => meso-2,6-Diaminoheptanedioate. Reaction R02735 (Theba_1102), as in step 8 of module M00525.
(9) meso-2,6-Diaminoheptanedioate => L-Lysine. Reaction R00451 (Theba_1108), as in step 9 of module M00525.

[Shikimate pathway, phosphoenolpyruvate + erythrose-4P => chorismate (module M00022, partly present)]
(1) Phosphoenolpyruvate + D-Erythrose 4-phosphate => 2-Dehydro-3-deoxy-D-arabino-heptonate 7-phosphate. Phosphoenolpyruvate + D-Erythrose 4-phosphate + H2O <=> 2-Dehydro-3-deoxy-D-arabino-heptonate 7-phosphate + Orthophosphate (R01826, EC 2.5.1.54). Catalysed by 3-deoxy-7-phosphoheptulonate synthase: Theba_1825.
(2) 2-Dehydro-3-deoxy-D-arabino-heptonate 7-phosphate => 3-Dehydroquinate. 2-Dehydro-3-deoxy-D-arabino-heptonate 7-phosphate <=> 3-Dehydroquinate + Orthophosphate (R03083, EC 4.2.3.4). Catalysed by 3-dehydroquinate synthase: Theba_0517; shikimate kinase / 3-dehydroquinate synthase: Theba_1829.
(3) 3-Dehydroquinate => 3-Dehydroshikimate. 3-Dehydroquinate <=> 3-Dehydroshikimate + H2O (R03084, EC 4.2.1.10). Catalysed by 3-dehydroquinate dehydratase II: Theba_1830.
(4) 3-Dehydroshikimate => Shikimate. Reaction R02413. No gene is listed for this step.
(5) Shikimate => Shikimate 3-phosphate. ATP + Shikimate <=> ADP + Shikimate 3-phosphate (R02412, EC 2.7.1.71). Catalysed by shikimate kinase / 3-dehydroquinate synthase: Theba_1829.
(6) Shikimate 3-phosphate => 5-O-(1-Carboxyvinyl)-3-phosphoshikimate. Phosphoenolpyruvate + Shikimate 3-phosphate <=> Orthophosphate + 5-O-(1-Carboxyvinyl)-3-phosphoshikimate (R03460, EC 2.5.1.19). Catalysed by 3-phosphoshikimate 1-carboxyvinyltransferase: Theba_1420, Theba_1826.
(7) 5-O-(1-Carboxyvinyl)-3-phosphoshikimate => Chorismate. 5-O-(1-Carboxyvinyl)-3-phosphoshikimate <=> Chorismate + Orthophosphate (R01714, EC 4.2.3.5). Catalysed by chorismate synthase: Theba_1828.

[Phenylalanine biosynthesis, chorismate => phenylpyruvate => phenylalanine (module M00024, partly present)]
(1) Chorismate <=> Prephenate (R01715, EC 5.4.99.5). Catalysed by chorismate mutase: Theba_1831.
(2) Prephenate => Phenylpyruvate. Prephenate <=> Phenylpyruvate + H2O + CO2 (R01373, EC 4.2.1.51). Catalysed by prephenate dehydratase: Theba_2370.
(3) Phenylpyruvate => L-Phenylalanine. L-Phenylalanine + 2-Oxoglutarate <=> Phenylpyruvate + L-Glutamate (R00694, EC 2.6.1.1). Catalysed by aspartate aminotransferase: Theba_0440, Theba_0653.

[Tyrosine biosynthesis, chorismate => HPP => tyrosine (module M00025, partly present)]
(1) Chorismate => Prephenate. Reaction R01715 (Theba_1831), as in step 1 of module M00024.
(2) Prephenate => 3-(4-Hydroxyphenyl)pyruvate. Prephenate + NAD+ <=> 3-(4-Hydroxyphenyl)pyruvate + CO2 + NADH + H+ (R01728, EC 1.3.1.12). Catalysed by prephenate dehydrogenase: Theba_1832.
(3) 3-(4-Hydroxyphenyl)pyruvate => L-Tyrosine. L-Tyrosine + 2-Oxoglutarate <=> 3-(4-Hydroxyphenyl)pyruvate + L-Glutamate (R00734, EC 2.6.1.1). Catalysed by aspartate aminotransferase: Theba_0440, Theba_0653.

[Further reactions]
- 3-Methyl-2-oxobutanoic acid <=> L-Valine. L-Valine + 2-Oxoglutarate <=> 3-Methyl-2-oxobutanoic acid + L-Glutamate (R01214, EC 2.6.1.42). Catalysed by branched-chain amino acid aminotransferase: Theba_1244.
- (S)-3-Methyl-2-oxopentanoic acid <=> L-Isoleucine. L-Isoleucine + 2-Oxoglutarate <=> (S)-3-Methyl-2-oxopentanoic acid + L-Glutamate (R02199, EC 2.6.1.42). Catalysed by branched-chain amino acid aminotransferase: Theba_1244.
- L-Cystathionine => L-Homocysteine. L-Cystathionine + H2O <=> L-Homocysteine + Ammonia + Pyruvate (R01286, EC 4.4.1.13). Catalysed by cysteine-S-conjugate beta-lyase: Theba_2029, Theba_2503.
- L-Glutamate => N-Acetyl-L-glutamate. Acetyl-CoA + L-Glutamate <=> CoA + N-Acetyl-L-glutamate (R00259, EC 2.3.1.1). Catalysed by N-acetylglutamate synthase: Theba_1879.
- N-Acetyl-L-glutamate 5-semialdehyde => N-Acetylornithine. N-Acetylornithine + 2-Oxoglutarate <=> N-Acetyl-L-glutamate 5-semialdehyde + L-Glutamate (R02283, EC 2.6.1.11). Catalysed by acetylornithine/N-succinyldiaminopimelate aminotransferase: Theba_1107.
- L-Methionine => S-Adenosyl-L-methionine. Orthophosphate + Diphosphate + S-Adenosyl-L-methionine <=> ATP + L-Methionine + H2O (R00177, EC 2.5.1.6). Catalysed by S-adenosylmethionine synthetase: Theba_0825.
- S-Adenosyl-L-homocysteine => S-Ribosyl-L-homocysteine. S-Adenosyl-L-homocysteine + H2O <=> S-Ribosyl-L-homocysteine + Adenine (R00194, EC 3.2.2.9). Catalysed by adenosylhomocysteine nucleosidase: Theba_1069.
- Indoleglycerol phosphate => L-Tryptophan. L-Serine + Indoleglycerol phosphate <=> L-Tryptophan + D-Glyceraldehyde 3-phosphate + H2O (R02722, EC 4.2.1.20). Catalysed by tryptophan synthase beta chain: Theba_1327.
- Carbamoyl phosphate + L-Ornithine => L-Citrulline. Carbamoyl phosphate + L-Ornithine <=> Orthophosphate + L-Citrulline (R01398, EC 2.1.3.3). Catalysed by ornithine carbamoyltransferase: Theba_0256.
- O-Phospho-L-serine => L-Serine. O-Phospho-L-serine + H2O <=> L-Serine + Orthophosphate (R00582, EC 3.1.3.3). Catalysed by phosphoserine phosphatase: Theba_0649.
- L-Arogenate => L-Phenylalanine. L-Arogenate <=> L-Phenylalanine + H2O + CO2 (R00691, EC 4.2.1.51). Catalysed by prephenate dehydratase: Theba_2370.
- D-Ribose 5-phosphate => 5-Phospho-alpha-D-ribose 1-diphosphate. ATP + D-Ribose 5-phosphate <=> AMP + 5-Phospho-alpha-D-ribose 1-diphosphate (R01049, EC 2.7.6.1). Catalysed by ribose-phosphate pyrophosphokinase: Theba_0979.
- L-Histidinol phosphate => L-Histidinol. L-Histidinol phosphate + H2O <=> L-Histidinol + Orthophosphate (R03013, EC 3.1.3.15). Catalysed by histidinol-phosphatase (PHP family): Theba_0771, Theba_0775.
- L-Aspartate <=> Oxaloacetate. L-Aspartate + 2-Oxoglutarate <=> Oxaloacetate + L-Glutamate (R00355, EC 2.6.1.1). Catalysed by aspartate aminotransferase: Theba_0440, Theba_0653.
- L-Aspartate => L-Asparagine. ATP + L-Aspartate + L-Glutamine + H2O <=> AMP + Diphosphate + L-Asparagine + L-Glutamate (R00578, EC 6.3.5.4). Catalysed by asparagine synthase (glutamine-hydrolysing): Theba_0162, Theba_0169.
- L-Glutamate => L-Glutamine. ATP + L-Glutamate + Ammonia <=> ADP + Orthophosphate + L-Glutamine (R00253, EC 6.3.1.2). Catalysed by glutamine synthetase: Theba_0049.
- L-Glutamine => L-Glutamate. 2 L-Glutamate + NADP+ <=> L-Glutamine + 2-Oxoglutarate + NADPH + H+ (R00114, EC 1.4.1.13). Catalysed by glutamate synthase (NADPH) small chain: Theba_0077, Theba_1808.
- L-Threonine <=> Glycine. L-Threonine <=> Glycine + Acetaldehyde (R00751, EC 4.1.2.48). Catalysed by threonine aldolase: Theba_2149.
- Glycine <=> L-Serine. 5,10-Methylenetetrahydrofolate + Glycine + H2O <=> Tetrahydrofolate + L-Serine (R00945, EC 2.1.2.1). Catalysed by glycine hydroxymethyltransferase: Theba_0279.
- L-Serine => Pyruvate. L-Serine <=> Pyruvate + Ammonia (R00220, EC 4.3.1.17). Catalysed by L-serine dehydratase: Theba_0201, Theba_0202.
- (S)-1-Pyrroline-5-carboxylate => L-Proline. L-Proline + NAD+ <=> (S)-1-Pyrroline-5-carboxylate + NADH + H+ (R01248, EC 1.5.1.2). Catalysed by pyrroline-5-carboxylate reductase: Theba_0039.
- O-Phospho-L-serine => L-Cysteine. O-Phospho-L-serine + Hydrogen sulfide <=> L-Cysteine + Orthophosphate (R07274, EC 2.5.1.47). Catalysed by cysteine synthase: Theba_2698.
- L-Leucine <=> 4-Methyl-2-oxopentanoate. L-Leucine + 2-Oxoglutarate <=> 4-Methyl-2-oxopentanoate + L-Glutamate (R01090, EC 2.6.1.42). Catalysed by branched-chain amino acid aminotransferase: Theba_1244.

[Modules complete in this genome]
- Cysteine biosynthesis, serine => cysteine (M00021)
- Formaldehyde assimilation, ribulose monophosphate pathway (M00345)
- Glycolysis, core module involving three-carbon compounds (M00002)
- PRPP biosynthesis, ribose-5P => PRPP (M00005)
- Pentose phosphate pathway, non-oxidative phase, fructose-6P => ribose-5P (M00007)
- Proline biosynthesis, glutamate => proline (M00015)
- Threonine biosynthesis, aspartate => homoserine => threonine (M00018)
